1852390.3 (emmamglass/ProbioticsAndWomensHealth): Glyoxylate and dicarboxylate metabolism
Organism: Corynebacterium fournieri
6 reactions and 17 genes.
The model file names no subsystems; reactions are grouped by the subsystem or pathway that their identifiers have in BiGG, VMH, KEGG or MetaCyc, so a group may be only a fragment of its pathway.
Identifiers like hae:halTADL_3051 are KEGG genes, often of other species, which seem to stand in for this genome's matching genes.

reaction | equation | compartment | EC | gene rule | PMID
Formyltetrahydrofolate Hydrolase | 10-Formyltetrahydrofolate + H2O <=> Formate + H+ + Tetrahydrofolate | cytosol | 3.5.1.10 | hae:halTADL_3051 | -
Aminomethyltransferase | Glycine + Tetrahydrofolate + NAD <=> CO2 + 5-10-Methylenetetrahydrofolate + NADH + NH3 | cytosol | 1.4.4.2, 1.8.1.4, 2.1.2.10 | csan:E3227_07380 or nio:NITINOP_1918 or msd:MYSTI_06963 or dru:Desru_3401 or cuv:CUREI_08125 or cuv:CUREI_00915 or cii:CIMIT_08375 or lic:LIC_11803 or cuv:CUREI_08120 | -
CAT | 2 H2O2 => 2 H2O + O2 | cytosol | 1.11.1.21, 1.11.1.6 | mfz:AOB57_009725 or cdx:CDES_01890 or cii:CIMIT_00835 | -
Phosphoglycolate Phosphatase, Glyoxysomal | 2-Phosphoglycolate + H2O => Phosphate + Glycolate | cytosol | 3.1.3.18 | cgy:CGLY_10085 | -
(S)-2-Hydroxy-Acid Oxidase | Glycolate + O2 => Glyoxalate + H2O2 | cytosol | 1.1.3.15 | dai:Desaci_0970 or prl:BCB70_00490 | -
Glycolate dehydrogenase (NAD) | NAD + Glycolate <=> NADH + Glyoxalate + H+ | cytosol | 1.1.1.26, 1.1.1.29, 1.1.99.14 | nge:Natgr_2463 | -

Genes: csan:E3227_07380, nio:NITINOP_1918, msd:MYSTI_06963, dru:Desru_3401, cuv:CUREI_08125, cuv:CUREI_00915, cii:CIMIT_08375, lic:LIC_11803, cuv:CUREI_08120, hae:halTADL_3051, mfz:AOB57_009725, cdx:CDES_01890, cii:CIMIT_00835, dai:Desaci_0970, prl:BCB70_00490, cgy:CGLY_10085, nge:Natgr_2463